Xylene degradation in Ketogulonicigenium vulgare (strain WSH-001)
Subsystem of Path2Models BMID000000142385, a genome-scale metabolic model of Ketogulonicigenium vulgare (strain WSH-001). It holds 1 reaction and 1 gene.
The model assigns no subsystems; reactions are grouped by the KEGG pathway of their KEGG reaction, so a group may be only a fragment of its pathway. Arrows are two-way because the pipeline did not curate directions.

1. R05247 (MNXR15981_i), EC 1.13.11.-, 1.14.12.-
   H(+) + NADH(2-) + dioxygen + p-cumate ⇌ cis-5,6-dihydroxy-4-isopropylcyclohexa-1,3-dienecarboxylate + NAD(+)  (intracellular)
   Genes: KVU_0054